One subsystem of KBase model GCF_001908775.1, a genome-scale metabolic model of Xanthomonas hortorum pv. gardneri: 3 reactions and 8 genes.
The model file names no subsystems; reactions are grouped by the subsystem or pathway that their identifiers have in BiGG, VMH, KEGG or MetaCyc, so a group may be only a fragment of its pathway.

1. Lactose galactohydrolase, EC 3.2.1.108, 3.2.1.23
   H2O + LACT <-> D-Glucose + Galactose  (cytosol)
   Genes: BI317_RS14220 and BI317_RS07650 and BI317_RS17340 and BI317_RS17370 and BI317_RS01500 and BI317_RS19940

2. Amylomaltase (maltohexaose), EC 2.4.1.25
   Maltose + Maltohexaose <-> D-Glucose + Maltoheptaose  (cytosol)
   Genes: BI317_RS21820

3. Arbutin 6-phosphate glucohydrolase, EC 3.2.1.86
   H2O + Arbutin-6P <-> D-glucose-6-phosphate + Quinol  (cytosol)
   Genes: BI317_RS17355

Subsystem: Alternate Carbon Metabolism